C5-Branched dibasic acid metabolism - Synechocystis sp. PCC 7338
KEGG pathway synh00660
Organism: Synechocystis sp. PCC 7338 (Prokaryotes > Bacteria > Cyanobacteriota > Synechocystis)
Derived from the reference map by orthology, which does not show that the pathway is active here.
Only part of this genome's gene assignments is listed here.
Class: Metabolism > Carbohydrate metabolism

[Isoleucine biosynthesis, pyruvate => 2-oxobutanoate (module M00535, partly present)]
1) Pyruvate => (R)-2-Methylmalate. Reaction R07399.
2) (R)-2-Methylmalate <=> 2-Methylmaleate. (R)-2-Methylmalate <=> 2-Methylmaleate + H2O (R03896, EC 4.2.1.35). Catalysed by 3-isopropylmalate/(R)-2-methylmalate dehydratase large subunit: leuC (HTZ78_06795); 3-isopropylmalate/(R)-2-methylmalate dehydratase small subunit: leuD (HTZ78_11175).
3) 2-Methylmaleate <=> D-erythro-3-Methylmalate. 2-Methylmaleate + H2O <=> D-erythro-3-Methylmalate (R03898, EC 4.2.1.35). Catalysed by 3-isopropylmalate/(R)-2-methylmalate dehydratase large subunit: leuC; 3-isopropylmalate/(R)-2-methylmalate dehydratase small subunit: leuD.
4) D-erythro-3-Methylmalate <=> 2-Oxobutanoate. 2-Oxobutanoate + CO2 + NADH + H+ <=> D-erythro-3-Methylmalate + NAD+ (R00994, EC 1.1.1.85). Catalysed by 3-isopropylmalate dehydrogenase: leuB (HTZ78_00715).

[Further reactions]
* Pyruvate => (S)-2-Acetolactate. (S)-2-Acetolactate + CO2 <=> 2 Pyruvate (R00226, EC 2.2.1.6). Catalysed by acetolactate synthase I/II/III large subunit: HTZ78_10125; acetolactate synthase I/III small subunit: ilvN (HTZ78_08275).
